Pathway: Glycerophospholipid metabolism - Campylobacter coli RM5611
KEGG pathway ccoi00564
Organism: Campylobacter coli RM5611 (Prokaryotes > Bacteria > Campylobacterota > Campylobacter)
Genes are placed on KEGG's reference pathway by orthology. The organism may not use every step.
Class: Metabolism > Lipid metabolism

## Phosphatidylethanolamine (PE) biosynthesis, PA => PS => PE (module M00093, partly present)
Step 1: Phosphatidate => CDP-diacylglycerol. CTP + Phosphatidate <=> Diphosphate + CDP-diacylglycerol (R01799, EC 2.7.7.41). Catalysed by phosphatidate cytidylyltransferase: YSU_02155.
Step 2: CDP-diacylglycerol => Phosphatidylserine. Reaction R01800. No gene is listed for this step.
Step 3: Phosphatidylserine => Phosphatidylethanolamine. Phosphatidylserine <=> Phosphatidylethanolamine + CO2 (R02055, EC 4.1.1.65). Catalysed by phosphatidylserine decarboxylase: YSU_03420, YSU_04815.

## Further reactions
* 1,2-Diacyl-sn-glycerol => Phosphatidate. ATP + 1,2-Diacyl-sn-glycerol <=> ADP + Phosphatidate (R02240, EC 2.7.1.107). Catalysed by diacylglycerol kinase (ATP): YSU_07650.
* Phosphatidylcholine => 1-Acyl-sn-glycero-3-phosphocholine. Phosphatidylcholine + H2O <=> 1-Acyl-sn-glycero-3-phosphocholine + Fatty acid (R01315, EC 3.1.1.4). Catalysed by phospholipase A1/A2: YSU_02135.
* Phosphatidylcholine => 2-Acyl-sn-glycero-3-phosphocholine. Phosphatidylcholine + H2O <=> 2-Acyl-sn-glycero-3-phosphocholine + Fatty acid (R01316, EC 3.1.1.32). Catalysed by phospholipase A1/A2: YSU_02135.
* sn-Glycerol 3-phosphate <=> Glycerone phosphate. sn-Glycerol 3-phosphate + NAD+ <=> Glycerone phosphate + NADH + H+ (R00842, EC 1.1.1.94). Catalysed by glycerol-3-phosphate dehydrogenase (NAD(P)+): YSU_03040.
* 1-Acyl-sn-glycerol 3-phosphate => Phosphatidate. Phosphatidate + CoA <=> 1-Acyl-sn-glycerol 3-phosphate + Acyl-CoA (R02241, EC 2.3.1.51). Catalysed by 1-acyl-sn-glycerol-3-phosphate acyltransferase: YSU_06270.
* sn-Glycerol 3-phosphate <=> Glycerone phosphate. sn-Glycerol 3-phosphate + NADP+ <=> Glycerone phosphate + NADPH + H+ (R00844, EC 1.1.1.94). Catalysed by glycerol-3-phosphate dehydrogenase (NAD(P)+): YSU_03040.
* sn-Glycerol 3-phosphate => 1-Acyl-sn-glycerol 3-phosphate. Acyl phosphate + sn-Glycerol 3-phosphate <=> 1-Acyl-sn-glycerol 3-phosphate + Orthophosphate (R12241, EC 2.3.1.275). Catalysed by acyl phosphate:glycerol-3-phosphate acyltransferase: YSU_07095.
* Phosphatidylserine => 2-Acyl-sn-glycero-3-phosphoserine. Phosphatidylserine + H2O <=> 2-Acyl-sn-glycero-3-phosphoserine + Fatty acid (R04034, EC 3.1.1.32). Catalysed by phospholipase A1/A2: YSU_02135.
* Phosphatidylethanolamine => 1-Acyl-sn-glycero-3-phosphoethanolamine. Phosphatidylethanolamine + H2O <=> 1-Acyl-sn-glycero-3-phosphoethanolamine + Fatty acid (R02053, EC 3.1.1.4). Catalysed by phospholipase A1/A2: YSU_02135.
* Phosphatidylethanolamine => 2-Acyl-sn-glycero-3-phosphoethanolamine. Phosphatidylethanolamine + H2O <=> 2-Acyl-sn-glycero-3-phosphoethanolamine + Fatty acid (R02054, EC 3.1.1.32). Catalysed by phospholipase A1/A2: YSU_02135.
* 2-Acyl-sn-glycero-3-phosphoethanolamine => Phosphatidylethanolamine. Acyl-[acyl-carrier protein] + 2-Acyl-sn-glycero-3-phosphoethanolamine <=> Acyl-carrier protein + Phosphatidylethanolamine (R04864, EC 2.3.1.40). Catalysed by acyl-[acyl-carrier-protein]-phospholipid O-acyltransferase / long-chain-fatty-acid--[acyl-carrier-protein] ligase: YSU_05085.
* CDP-diacylglycerol => Phosphatidylglycerophosphate. CDP-diacylglycerol + sn-Glycerol 3-phosphate <=> CMP + Phosphatidylglycerophosphate (R01801, EC 2.7.8.5). Catalysed by CDP-diacylglycerol---glycerol-3-phosphate 3-phosphatidyltransferase: YSU_03695.
* Phosphatidylglycerophosphate => Phosphatidylglycerol. Phosphatidylglycerophosphate + H2O <=> Phosphatidylglycerol + Orthophosphate (R02029, EC 3.1.3.27). Catalysed by phosphatidylglycerophosphatase A: YSU_00805.
